One subsystem of Rectum.out.p_ctg.gfa.seq.fa.len.circular.fa.179 (ParkinsonLab/ChickenGIT_modeling), a genome-scale metabolic model of an organism or community that the file does not name: 7 reactions and 3 genes.

1. alpha-D-Glucose 1-phosphate 1,6-phosphomutase, EC 5.4.2.2, 2.7.5.1
   Glucose-1-phosphate <=> D-glucose-6-phosphate  (cytosol)
   Genes: Rectum_out_p_ctg_gfa_seq_fa_len_circular_544632_543106
   KEGG R08639; MetaNetX MNXR102548

2. D-Ribose 1,5-phosphomutase, EC 5.4.2.2, 2.7.5.1
   Ribose 1-phosphate <=> ribose-5-phosphate  (cytosol)
   Genes: Rectum_out_p_ctg_gfa_seq_fa_len_circular_544632_543106
   MetaNetX MNXR106810

3. dTTP:alpha-D-glucose-1-phosphate thymidylyltransferase, EC 2.7.7.24
   Glucose-1-phosphate + TTP <=> PPi + dTDPglucose  (cytosol)
   Genes: Rectum_out_p_ctg_gfa_seq_fa_len_circular_1597435_1596578
   KEGG R02328; MetaNetX MNXR99846

4. dTDPglucose 4,6-hydro-lyase, EC 4.2.1.46
   dTDPglucose => H2O + dTDP-4-oxo-6-deoxy-D-glucose  (cytosol)
   Genes: Rectum_out_p_ctg_gfa_seq_fa_len_circular_1594592_1593648
   KEGG R06513; MetaNetX MNXR104761

5. alpha-D-Hexose 1-phosphate 1,6-phosphomutase, EC 5.4.2.2, 2.7.5.1
   alpha-D-Hexose 1-phosphate <=> alpha-D-Hexose 6-phosphate  (cytosol)
   Genes: Rectum_out_p_ctg_gfa_seq_fa_len_circular_544632_543106
   KEGG R03319; MetaNetX MNXR108091

6. alpha-D-glucose 1,6-phosphomutase, EC 5.4.2.2, 2.7.5.1
   Glucose-1-phosphate <=> beta-D-Glucose 6-phosphate  (cytosol)
   Genes: Rectum_out_p_ctg_gfa_seq_fa_len_circular_544632_543106

7. D-Ribose 1,5-phosphomutase, EC 5.4.2.2, 2.7.5.1
   Ribose 1-phosphate <=> alpha-D-Ribose 5-phosphate  (cytosol)
   Genes: Rectum_out_p_ctg_gfa_seq_fa_len_circular_544632_543106

Subsystem: dTDP-L-rhamnose biosynthesis